One subsystem of Path2Models BMID000000142522, a genome-scale metabolic model of Coprococcus catus GD/7: 4 reactions and 7 genes.
The model assigns no subsystems; reactions are grouped by the KEGG pathway of their KEGG reaction, so a group may be only a fragment of its pathway. Arrows are two-way because the pipeline did not curate directions.

reaction | equation | compartment | EC | gene rule | PMID
R03898 | H2O + citraconate(2-) <=> D-erythro-3-methylmalate(2-) | intracellular | 4.2.1.35 | CC1_20220 or CC1_20250 | -
(2R,3S)-3-methylmalate:NAD+ oxidoreductase | NADH(2-) + CO(2) + 2-oxobutanoate <=> D-erythro-3-methylmalate(2-) + NAD(+) | intracellular | 1.1.1.85, 1.1.1.n5 | CC1_34230 | -
(R)-2-Methylmalate hydro-lyase | H2O + citraconate(2-) <=> D-citramalate(2-) | intracellular | 4.2.1.35 | CC1_20220 or CC1_20250 | -
pyruvate:pyruvate acetaldehydetransferase (decarboxylating) | H(+) + 2 pyruvate <=> CO(2) + 2-acetyllactate | intracellular | 2.2.1.6, 4.1.3.18 | CC1_05440 or CC1_05450 or CC1_34190 or CC1_34250 | -

Genes: CC1_20220, CC1_20250, CC1_34230, CC1_05440, CC1_05450, CC1_34190, CC1_34250

Subsystem: C5-Branched dibasic acid metabolism